One subsystem of Escherichia coli str. K-12 substr. MG1655 (cgj-tang/MAMBO_MCMC_run), a genome-scale metabolic model of Escherichia coli: 8 reactions.
The model file names no subsystems; reactions are grouped by the subsystem or pathway that their identifiers have in BiGG, VMH, KEGG or MetaCyc, so a group may be only a fragment of its pathway.

1. 2-Aminoadipate 6-semialdehyde, EC 1.4.1.18
   L-allysine => H2O + H+ + 1-piperideine-6-carboxylate  (cytosol)

2. 6-Amino-2-oxohexanoate cyclation
   6-amino-2-oxohexanoic acid <=> 1-piperideine-2-carboxylate + H2O  (cytosol)

3. Cadaverine aminotranferase
   1,5-Diaminopentane + 2-Oxoglutarate => L-glutamate(1-) + H2O + H+ + Piperideine  (cytosol)

4. 5-aminopentanoate:2-oxoglutarate aminotransferase, EC 2.6.1.48
   5-Aminopentanoate + 2-Oxoglutarate <=> L-glutamate(1-) + 5-Oxopentanoate  (cytosol)

5. glutarate-semialdehyde:NAD+ oxidoreductase, EC 1.2.1.20
   H2O + NAD+ + 5-Oxopentanoate <=> Glutarate + 2 H+ + NADH  (cytosol)

6. glutaryl-CoA synthetase, EC 6.2.1.6
   ATP + CoA + Glutarate => ADP + glutaryl-CoA(5-) + phosphate  (cytosol)

7. Piperideine dehydrogenase, EC 1.5.1
   2 H2O + NAD+ + Piperideine => 5-Aminopentanoate + H+ + NADH  (cytosol)

8. L-2-Amino-6-oxopimelate conversion to 2,3,4,5-Tetrahydrodipicolinate (spontaneous)
   L-2-Amino-6-oxopimelate => H2O + H+ + 2,3,4,5-Tetrahydrodipicolinate  (cytosol)

Subsystem: Lysine metabolism